Organism: Escherichia coli O26:H11 str. 11368
Category: Metabolite Pathway / Metabolic
Propagated by homology from SMP0001038

Description:
Fatty acid oxidation is also known as beta-oxidation. Fatty acids are an important energy source because they are anhydrous and can be reduced. Fatty acids are good sources of energy as they yield more energy than carbohydrates. The fatty acid oxidation pathway degrades fatty acids into acetyl-CoA under anaerobic and aerobic conditions. Enzymes of this pathway can process short and long chain fatty acids. The first step in the pathway is the conversion of acyl-CoA to enoyl-CoA. The pathway continues in a cycle, each turn removing two carbon atoms from the input acyl-CoA to produce acetyl-CoA. Each turn also produces NADH.

References:
PMID 9748275, PMID 9097039, PMID 9278503, PMID 16738553, PMID 9205837, PMID 2191949, PMID 2204034, PMID 1699931, PMID 19165319

Pathway: Fatty Acid Oxidation (Octanoate) (SMP0371017)